EMBL GEMs Parasutterella excrementihominis YIT 11859: Histidine metabolism
Organism: Parasutterella excrementihominis YIT 11859
16 reactions and 14 genes.
The model file names no subsystems; reactions are grouped by the subsystem or pathway that their identifiers have in BiGG, VMH, KEGG or MetaCyc, so a group may be only a fragment of its pathway.

reaction | equation | compartment | EC | gene rule | PMID
Allantoate amidinohydrolase  reversible | Allantoate + H2O <-> (-)-Ureidoglycolate + Urea | cytosol | 3.5.3.4 | HMPREF9439_RS02935 | -
N-Formyl-L-glutamate amidohydrolase | H2O + N-Formyl-L-glutamate -> Formate + L-Glutamate + 2 H+ | cytosol | 3.5.1.68 | - | -
Histidinol-phosphate transaminase | L-Glutamate + 3-(Imidazol-4-yl)-2-oxopropyl phosphate -> 2-Oxoglutarate + L-Histidinol phosphate | cytosol | 2.6.1.9 | HMPREF9439_RS02275 or HMPREF9439_RS07560 | -
Histidinol-phosphatase | H2O + L-Histidinol phosphate -> L-Histidinol + Phosphate | cytosol | 3.1.3.15 | - | -
Histidinol dehydrogenase | H2O + L-Histidinol + 2 NAD+ -> 3 H+ + L-Histidine + 2 NADH | cytosol | 1.1.1.23 | hisD | -
Histidase r | L-Histidine -> Ammonium + Urocanate | cytosol | 4.3.1.3 | HMPREF9439_RS04235 | -
Urocanase | H2O + Urocanate -> 4-Imidazolone-5-propanoate | cytosol | 4.2.1.49 | - | -
Imidazolonepropionase | H2O + 4-Imidazolone-5-propanoate -> H+ + N-Formimidoyl-L-glutamate | cytosol | 3.5.2.7 | iadA | -
Formimidoylglutamase | H+ + H2O + N-Formimidoyl-L-glutamate -> L-Glutamate + Formamide | cytosol | 3.5.3.8 | - | -
Phosphoribosylpyrophosphate synthetase | ATP + Alpha-D-Ribose 5-phosphate <-> AMP + H+ + 5-Phospho-alpha-D-ribose 1-diphosphate | cytosol | 2.7.6.1 | HMPREF9439_RS01795 | -
ATP phosphoribosyltransferase | ATP + 5-Phospho-alpha-D-ribose 1-diphosphate -> Diphosphate + 1-(5-Phosphoribosyl)-ATP | cytosol | 2.4.2.17 | hisG | -
Phosphoribosyl-ATP pyrophosphatase | H2O + 1-(5-Phosphoribosyl)-ATP -> H+ + Diphosphate + 1-(5-Phosphoribosyl)-AMP | cytosol | 3.6.1.31 | HMPREF9439_RS08565 | -
Phosphoribosyl-AMP cyclohydrolase | H2O + 1-(5-Phosphoribosyl)-AMP -> 1-(5-Phosphoribosyl)-5-[(5-phosphoribosylamino)methylideneamino]imidazole-4-carboxamide | cytosol | 3.5.4.19 | hisI | -
1-(5-phosphoribosyl)-5-[(5-phosphoribosylamino)methylideneamino)imidazole-4-carboxamide isomerase | 1-(5-Phosphoribosyl)-5-[(5-phosphoribosylamino)methylideneamino]imidazole-4-carboxamide <-> 5-[(5-phospho-1-deoxyribulos-1-ylamino)methylideneamino]-1-(5-phosphoribosyl)imidazole-4-carboxamide | cytosol | 5.3.1.16 | hisA | -
Imidazole-glycerol-3-phosphate synthase | L-Glutamine + 5-[(5-phospho-1-deoxyribulos-1-ylamino)methylideneamino]-1-(5-phosphoribosyl)imidazole-4-carboxamide -> 5-Amino-1-(5-Phospho-D-ribosyl)imidazole-4-carboxamide + D-erythro-1-(Imidazol-4-yl)glycerol 3-phosphate + L-Glutamate + H+ | cytosol | 4.1.3.- | hisH and hisF | -
Imidazoleglycerol-phosphate dehydratase | D-erythro-1-(Imidazol-4-yl)glycerol 3-phosphate -> H2O + 3-(Imidazol-4-yl)-2-oxopropyl phosphate | cytosol | 4.2.1.19 | hisB | -

Genes: HMPREF9439_RS02935, hisG, HMPREF9439_RS04235, hisD, HMPREF9439_RS02275, HMPREF9439_RS07560, hisH, hisF, hisB, iadA, hisI, HMPREF9439_RS08565, hisA, HMPREF9439_RS01795